Reactions with no subsystem in Escherichia coli KTE66
Subsystem of AGORA2 Escherichia coli KTE66, a genome-scale metabolic model of Escherichia coli KTE66, version 2.01. It holds 39 reactions and 18 genes.

1. ATP synthase (four protons for one ATP), periplasmatic (ATPS4pp)
   ADP [cytosol] + 4 proton [periplasm] + hydrogenphosphate [cytosol] -> ATP [cytosol] + Water [cytosol] + 3 proton [cytosol]

2. cytochrome oxidase bd (ubiquinol-8: 2 protons), periplasmatic (CYTBDpp)
   2 proton [cytosol] + 0.5 O2 [cytosol] + Ubiquinol-8 [cytosol] -> Water [cytosol] + 2 proton [periplasm] + Ubiquinone-8 [cytosol]

3. formate dehydrogenase (quinone-8: 2 protons), periplasmatic (FDH2pp)
   Formate [cytosol] + 3 proton [cytosol] + Ubiquinone-8 [cytosol] -> Carbon dioxide [cytosol] + 2 proton [periplasm] + Ubiquinol-8 [cytosol]

4. FMNH2-dependent monooxygenase (FDMO), EC 1.14.14.5
   Reduced FMN + Isethionic acid + O2 -> FMN + glycolaldehyde + Water + proton + Sulfite  (cytosol)
   Genes: WP_000055996.1 or A1U5_RS17215
   MetaNetX MNXR82815

5. FMNH2-dependent monooxygenase (methanesulfonate) (FDMO2), EC 1.14.14.34, 1.14.14.5, 1.14.14.
   Reduced FMN + methanesulfonate + O2 -> formaldehyde + FMN + Water + proton + Sulfite  (cytosol)
   Genes: A1U5_RS17215 or WP_000055996.1
   MetaNetX MNXR82816

6. FMNH2-dependent monooxygenase (ethanesulfonate) (FDMO3)
   ethanesulfonate + Reduced FMN + O2 -> Acetaldehyde + FMN + Water + proton + Sulfite  (cytosol)
   Genes: A1U5_RS17215 or WP_000055996.1
   MetaNetX MNXR82817

7. FMNH2-dependent monooxygenase (butanesulfonate) (FDMO4), EC 1.14.14.5
   butanesulfonate + Reduced FMN + O2 -> Butanal + FMN + Water + proton + Sulfite  (cytosol)
   Genes: A1U5_RS17215 or WP_000055996.1
   MetaNetX MNXR82818

8. FMN-dependent monooxygenase (hexanesulfonate) (FDMO5)
   Reduced FMN + hexanesulfonate + O2 -> FMN + Water + proton + hexanal + Sulfite  (cytosol)
   Genes: WP_000055996.1 or A1U5_RS17215
   MetaNetX MNXR94327

9. FMNH2-dependent monooxygenase (sulfoacetate) (FDMO6)
   Reduced FMN + O2 + sulfoacetate -> FMN + glyoxylate + Water + proton + Sulfite  (cytosol)
   Genes: A1U5_RS17215 or WP_000055996.1
   MetaNetX MNXR82820

10. Fe2 NAD oxidoreductase (FE2DH)
   2 Fe2+ + proton + Nicotinamide adenine dinucleotide <-> 2 Fe3+ + Nicotinamide adenine dinucleotide - reduced  (cytosol)
   Genes: A1U5_RS17825
   MetaNetX MNXR7459

11. bio1
   0.0030965 10-Formyltetrahydrofolate + 0.0030965 2-Demethylmenaquinone 8 + 0.0030965 5-Methyltetrahydrofolate + 0.0030965 acyl carrier protein + 0.025011 Peptidoglycan polymer (n subunits) + 0.0030965 Adenosylcobalamin + 0.42793 L-alanine + 0.0030965 S-Adenosyl-L-methionine + 0.2467 L-arginine + 0.20083 L-asparagine + 0.20083 L-aspartate + 40.1102 ATP + 0.0030965 calcium(2+) + 0.0030965 Chloride + 0.010648 cardiolipin (tetraoctadecanoyl, n-C18:0) + 0.010648 cardiolipin (14-methyl-hexadecanoyl, anteiso-C17) + 0.010648 cardiolipin (15-methyl-hexadecanoyl, iso-C17) + 0.0030965 Coenzyme A + 0.0030965 Co2+ + 0.025011 core oligosaccharide lipid A + 0.084104 CTP + 0.0030965 Cu2+ + 0.076147 L-cysteine + 0.0157 dATP + 0.016341 dCTP + 0.016341 dGTP + DNA replication + 0.02504 dTDP-L-rhamnose + 0.0157 dTTP + 0.0030965 Flavin adenine dinucleotide oxidized + 0.0030965 Fe2+ + 0.0030965 Fe3+ + 0.21909 L-glutamine + 0.21909 L-glutamate + 0.50987 Glycine + 0.0030965 Reduced glutathione + 0.13541 GTP + 35.5403 Water + 0.079264 L-histidine + 0.2418 L-isoleucine + 0.0030965 potassium + 0.02504 KDO(2)-lipid IV(A) with laurate + 0.37539 L-leucine + 0.28544 L-lysine + 0.1278 L-methionine + 0.0030965 magnesium + 0.0030965 Mn2+ + 0.0030965 Menaquinone 8 + 0.0030965 Nicotinamide adenine dinucleotide + 0.0030965 Nicotinamide adenine dinucleotide phosphate + 0.010648 phosphatidylethanolamine (dioctadecanoyl, n-C18:0) + 0.010648 Phosphatidylethanolamine (14-methyl-hexadecanoyl, anteiso-C17) + 0.010648 Phosphatidylethanolamine (15-methyl-hexadecanoyl, iso-C17) + 0.010648 Phosphatidylglycerol (dioctadecanoyl, n-C18:0) + 0.010648 Phosphatidylglycerol (14-methyl-hexadecanoyl, anteiso-C17) + 0.010648 Phosphatidylglycerol (15-methyl-hexadecanoyl, iso-C17) + 0.15452 L-phenylalanine + 0.0030965 Protoheme + 0.18435 L-proline + Protein biosynthesis + 0.0030965 Putrescine + 0.0030965 Pyridoxal 5-phosphate + 0.0030965 Ubiquinone-8 + 0.0030965 Riboflavin + RNA transcription + 0.17946 L-serine + 0.0030965 Siroheme + 0.0030965 sulfate + 0.0030965 Spermidine + 0.0030965 5,6,7,8-Tetrahydrofolate + 0.0030965 Thiamine diphosphate + 0.21107 L-threonine + 0.047202 L-tryptophan + 0.12068 L-tyrosine + 0.025011 Undecaprenyl diphosphate + 0.090832 UTP + 0.35223 L-valine + 0.0030965 Zinc -> 0.025011 Peptidoglycan polymer (n-1 subunits) + 40 ADP + 0.0030965 apoprotein + Produced biomass + 0.0030965 Cobinamide + 0.0030965 5,6-Dimethylbenzimidazole + 40 proton + 39.9969 hydrogenphosphate + 0.4846 Diphosphate  (cytosol)

12. flavin reductase (NAD) (FLVRx), EC 1.5.1.36, 1.5.1.41
   proton + Nicotinamide adenine dinucleotide - reduced + Riboflavin -> Nicotinamide adenine dinucleotide + Reduced riboflavin  (cytosol)
   Genes: A1U5_RS19260
   MetaNetX MNXR82867

13. frdo (FRDO), EC 1.18.1.2
   Reduced ferredoxin + Nicotinamide adenine dinucleotide phosphate -> Oxidized ferredoxin + proton + Nicotinamide adenine dinucleotide phosphate - reduced  (cytosol)
   Genes: WP_000796324.1 or A1U5_RS01150 or WP_001287041.1

14. hydrogen:ferredoxin oxidoreductase (HYD4), EC 1.12.7.2
   Reduced ferredoxin -> Oxidized ferredoxin + Hydrogen  (cytosol)

15. hydrogenase (ubiquinone-8: 2 protons), periplasmatic (HYD1pp)
   Hydrogen [cytosol] + 2 proton [cytosol] + Ubiquinone-8 [cytosol] -> 2 proton [periplasm] + Ubiquinol-8 [cytosol]

16. Hydrogenase (menaquinone8: 2 protons), periplasmatic (HYD2pp)
   Hydrogen [cytosol] + 2 proton [cytosol] + Menaquinone 8 [cytosol] -> 2 proton [periplasm] + Menaquinol 8 [cytosol]

17. Cytochrome oxidase, proton pump (Menaquinol), periplasmatic (CYOmqpp)
   4 proton [cytosol] + Menaquinol 8 [cytosol] + 0.5 O2 [cytosol] -> Water [cytosol] + 4 proton [periplasm] + Menaquinone 8 [cytosol]

18. NADH dehydrogenase (menaquinone-8 & 0 protons) (NADH10), EC 1.6.5.3
   proton + Menaquinone 8 + Nicotinamide adenine dinucleotide - reduced -> Menaquinol 8 + Nicotinamide adenine dinucleotide  (cytosol)
   Genes: A1U5_RS16405 or WP_000211045.1
   MetaNetX MNXR83428

19. cytochrome oxidase bd (menaquinol-8: 2 protons), periplasmatic (CYTBD2pp)
   2 proton [cytosol] + Menaquinol 8 [cytosol] + 0.5 O2 [cytosol] -> Water [cytosol] + 2 proton [periplasm] + Menaquinone 8 [cytosol]

20. Dimethyl sulfoxide reductase (Menaquinol 8) (DMSOR1), EC 1.8.5.3
   Dimethyl sulfoxide + Menaquinol 8 -> Dimethyl sulfide + Water + Menaquinone 8  (cytosol)
   Genes: A1U5_RS17410 and A1U5_RS17400 and A1U5_RS17405
   MetaNetX MNXR26703

21. Dimethyl sulfoxide reductase (Menaquinol), periplasmatic (DMSORmqpp)
   Dimethyl sulfoxide [periplasm] + Menaquinol 8 [cytosol] -> Dimethyl sulfide [periplasm] + Water [periplasm] + Menaquinone 8 [cytosol]

22. Ammonia-forming cytochrome c nitrite reductase, periplasmic (Menaquinol), periplasmatic (NO2rPmqpp)
   2 proton [periplasm] + 3 Menaquinol 8 [cytosol] + Nitrite [periplasm] -> 2 Water [periplasm] + 3 Menaquinone 8 [cytosol] + Ammonium [periplasm]

23. Nitrate reductase (Menaquinol-8), periplasmatic (NO3R2pp)
   2 proton [cytosol] + Menaquinol 8 [cytosol] + Nitrate [cytosol] -> Water [cytosol] + 2 proton [periplasm] + Menaquinone 8 [cytosol] + Nitrite [cytosol]

24. Cytochrome c nitrite reductase (NTRIR5), EC 1.7.2.2
   6 Ferricytochrome c + 2 Water + Ammonium <-> 6 Ferrocytochrome C + 8 proton + Nitrite  (cytosol)
   Genes: A1U5_RS00380
   MetaNetX MNXR93873

25. Respiratory nitrate reductase, periplasmic (Menaquinol), periplasmatic (NO3rPmqpp)
   Menaquinol 8 [cytosol] + Nitrate [periplasm] -> Water [periplasm] + Menaquinone 8 [cytosol] + Nitrite [periplasm]

26. Ammonia-forming cytochrome c nitrite reductase, periplasmic (Ubiquinol), periplasmatic (NO2rPuqpp)
   2 proton [periplasm] + Nitrite [periplasm] + 3 Ubiquinol-8 [cytosol] -> 2 Water [periplasm] + Ammonium [periplasm] + 3 Ubiquinone-8 [cytosol]

27. Trimethylamine N-oxide reductase (menaquinol 8) (TMAOR1), EC 1.6.6.9
   proton + Menaquinol 8 + Trimethylamine N-oxide -> Water + Menaquinone 8 + trimethylamine  (cytosol)
   Genes: A1U5_RS17410 and A1U5_RS17405 and A1U5_RS17400
   MetaNetX MNXR26708

28. Trimethylamine N-oxide reductase menaquinol 8 (extracellular) irreversible, periplasmatic (TMAOR1epp)
   proton [periplasm] + Menaquinol 8 [cytosol] + Trimethylamine N-oxide [periplasm] -> Water [periplasm] + Menaquinone 8 [cytosol] + trimethylamine [periplasm]

29. Trimethylamine N-oxide reductase demethylmenaquinol 8 (extracellular), periplasmatic (TMAOR2epp)
   2-Demethylmenaquinol 8 [cytosol] + proton [periplasm] + Trimethylamine N-oxide [periplasm] <-> 2-Demethylmenaquinone 8 [cytosol] + Water [periplasm] + trimethylamine [periplasm]

30. Hydrogenase (Demethylmenaquinone-8: 2 protons) (HYD3), EC 1.12.99.6
   2-Demethylmenaquinone 8 + Hydrogen -> 2-Demethylmenaquinol 8  (cytosol)
   Genes: (A1U5_RS05705 or A1U5_RS17025) and (A1U5_RS05690 or A1U5_RS17030)
   MetaNetX MNXR69268

31. Dimethyl sulfoxide reductase (Demethylmenaquinol 8) (DMSOR2), EC 1.8.5.3
   2-Demethylmenaquinol 8 + Dimethyl sulfoxide -> 2-Demethylmenaquinone 8 + Dimethyl sulfide + Water  (cytosol)
   Genes: A1U5_RS17410 and A1U5_RS17405 and A1U5_RS17400
   MetaNetX MNXR26772

32. NADH dehydrogenase (demethylmenaquinone-8 & 0 protons) (NADH9), EC 1.6.5.3
   2-Demethylmenaquinone 8 + proton + Nicotinamide adenine dinucleotide - reduced -> 2-Demethylmenaquinol 8 + Nicotinamide adenine dinucleotide  (cytosol)
   Genes: A1U5_RS16405 or WP_000211045.1
   MetaNetX MNXR26765

33. Dimethyl sulfoxide reductase (2-demethylmenaquinone), periplasmatic (DMSORdmqpp)
   2-Demethylmenaquinol 8 [cytosol] + Dimethyl sulfoxide [periplasm] -> 2-Demethylmenaquinone 8 [cytosol] + Dimethyl sulfide [periplasm] + Water [periplasm]

34. Trimethylamine N-oxide reductase (demethylmenaquinol 8) (TMAOR2), EC 1.6.6.9
   2-Demethylmenaquinol 8 + proton + Trimethylamine N-oxide -> 2-Demethylmenaquinone 8 + Water + trimethylamine  (cytosol)
   Genes: A1U5_RS17400 and A1U5_RS17405 and A1U5_RS17410
   MetaNetX MNXR26771

35. NADH dehydrogenase (ubiquinone-8 ) (NADH5), EC 1.6.5.3
   proton + Nicotinamide adenine dinucleotide - reduced + Ubiquinone-8 -> Nicotinamide adenine dinucleotide + Ubiquinol-8  (cytosol)
   Genes: A1U5_RS16405 or WP_000211045.1
   MetaNetX MNXR83430

36. NADH dehydrogenase (ubiquinone-8 & 3.5 protons), periplasmatic (NADH6pp)
   4.5 proton [cytosol] + Nicotinamide adenine dinucleotide - reduced [cytosol] + Ubiquinone-8 [cytosol] -> 3.5 proton [periplasm] + Nicotinamide adenine dinucleotide [cytosol] + Ubiquinol-8 [cytosol]

37. Nitrate reductase (Ubiquinol-8), periplasmatic (NO3R1pp)
   2 proton [cytosol] + Nitrate [cytosol] + Ubiquinol-8 [cytosol] -> Water [cytosol] + 2 proton [periplasm] + Nitrite [cytosol] + Ubiquinone-8 [cytosol]

38. Respiratory nitrate reductase, periplasmic (Ubiquinol), periplasmatic (NO3rPuqpp)
   Nitrate [periplasm] + Ubiquinol-8 [cytosol] -> Water [periplasm] + Nitrite [periplasm] + Ubiquinone-8 [cytosol]

39. sn-glycerol 3-phosphate:quinone oxidoreductase (SNG3PQOR)
   Glycerol 3-phosphate + Chinone <-> Dihydroxyacetone phosphate + Hydroquinone  (cytosol)
   Genes: WP_001560049.1

Genes: A1U5_RS17410, A1U5_RS17400, A1U5_RS17405, WP_000055996.1, A1U5_RS17215, A1U5_RS17825, A1U5_RS19260, WP_000796324.1, A1U5_RS01150, WP_001287041.1, A1U5_RS05705, A1U5_RS17025, A1U5_RS05690, A1U5_RS17030, A1U5_RS16405, WP_000211045.1, A1U5_RS00380, WP_001560049.1